# Ethylene Glycol Degradation (SMP0356875)

Organism: Schlesneria paludicola DSM 18645
Category: Metabolite Pathway / Metabolic
Propagated by homology from SMP0002105

## Summary
Ethylene glycol, or 1,2-ethanediol, is used to produce substances such as plastics, solvents, surfactants, explosives and cosmetics. Many of these are discarded into waste treatment and landfills. Both aerobic and anaerobic microorganisms can degrade ethylene glycol. While ethylene glycol cannot be used as a carbon source by wild-type E.coli, it can be utilized by isolated mutant strains. These strains contain two regulatory mutations: a mutation that increases propanediol oxidoreductase levels which functions to metabolize propanediol, and increased activity of Glycolaldehyde dehydrogenase to produce glycolate from glycolaldehyde.